A KEGG organism pathway
Organism: Streptococcus pneumoniae SPNA45 (serotype 3) (Prokaryotes > Bacteria > Bacilli > Streptococcus)
Derived from the reference map by orthology, which does not show that the pathway is active here.

## Reaction sequence 1 (genes listed for only part of it)
1. Malonyl-[acyl-carrier protein] => Malonyl-[acp] methyl ester. Reaction R09543. No gene is listed for this step.
2. Malonyl-[acp] methyl ester => 3-Ketoglutaryl-[acp] methyl ester. Malonyl-[acp] methyl ester + Malonyl-[acyl-carrier protein] <=> 3-Ketoglutaryl-[acp] methyl ester + CO2 + Acyl-carrier protein (R10115, EC 2.3.1.179). Catalysed by 3-oxoacyl-[acyl-carrier-protein] synthase II: fabF (SPNA45_01632).
3. 3-Ketoglutaryl-[acp] methyl ester => 3-Hydroxyglutaryl-[acp] methyl ester. 3-Ketoglutaryl-[acp] methyl ester + NADPH + H+ <=> 3-Hydroxyglutaryl-[acp] methyl ester + NADP+ (R10116, EC 1.1.1.100). Catalysed by 3-oxoacyl-[acyl-carrier protein] reductase: SPNA45_01116, fabG (SPNA45_01633).
4. 3-Hydroxyglutaryl-[acp] methyl ester => Enoylglutaryl-[acp] methyl ester. 3-Hydroxyglutaryl-[acp] methyl ester <=> Enoylglutaryl-[acp] methyl ester + H2O (R10117, EC 4.2.1.59). Catalysed by 3-hydroxyacyl-[acyl-carrier-protein] dehydratase: fabZ (SPNA45_01630).
5. Enoylglutaryl-[acp] methyl ester => Glutaryl-[acp] methyl ester. Reaction R10118. No gene is listed for this step.
6. Glutaryl-[acp] methyl ester => 3-Ketopimeloyl-[acp] methyl ester. Glutaryl-[acp] methyl ester + Malonyl-[acyl-carrier protein] <=> 3-Ketopimeloyl-[acp] methyl ester + CO2 + Acyl-carrier protein (R10119, EC 2.3.1.179). Catalysed by 3-oxoacyl-[acyl-carrier-protein] synthase II: fabF.
7. 3-Ketopimeloyl-[acp] methyl ester => 3-Hydroxypimeloyl-[acp] methyl ester. 3-Ketopimeloyl-[acp] methyl ester + NADPH + H+ <=> 3-Hydroxypimeloyl-[acp] methyl ester + NADP+ (R10120, EC 1.1.1.100). Catalysed by 3-oxoacyl-[acyl-carrier protein] reductase: SPNA45_01116, fabG.
8. 3-Hydroxypimeloyl-[acp] methyl ester => Enoylpimeloyl-[acp] methyl ester. 3-Hydroxypimeloyl-[acp] methyl ester <=> Enoylpimeloyl-[acp] methyl ester + H2O (R10121, EC 4.2.1.59). Catalysed by 3-hydroxyacyl-[acyl-carrier-protein] dehydratase: fabZ.
9. Enoylpimeloyl-[acp] methyl ester => Pimeloyl-[acyl-carrier protein] methyl ester. Reaction R10122. No gene is listed for this step.
10. Pimeloyl-[acyl-carrier protein] methyl ester => Pimeloyl-[acyl-carrier protein]. Reaction R09725. No gene is listed for this step.

## Further reactions
* Biotin => Biotinyl-5'-AMP. ATP + Biotin <=> Diphosphate + Biotinyl-5'-AMP (R01074, EC 6.3.4.15). Catalysed by BirA family transcriptional regulator, biotin operon repressor / biotin---[acetyl-CoA-carboxylase] ligase: birA (SPNA45_00351).
* Biotinyl-5'-AMP => Holo-[carboxylase]. Biotinyl-5'-AMP + Apo-[carboxylase] <=> AMP + Holo-[carboxylase] (R05145, EC 6.3.4.15). Catalysed by BirA family transcriptional regulator, biotin operon repressor / biotin---[acetyl-CoA-carboxylase] ligase: birA.

Name of this pathway: Biotin metabolism - Streptococcus pneumoniae SPNA45 (serotype 3)
KEGG pathway snu00780
Class: Metabolism > Metabolism of cofactors and vitamins
